Pyrimidine catabolism in Staphylococcus aureus subsp aureus VRS11b
Subsystem of AGORA2 Staphylococcus aureus subsp aureus VRS11b, a genome-scale metabolic model of Staphylococcus aureus subsp aureus VRS11b, version 2.01. It holds 10 reactions and 4 genes.

1. DCMP Deaminase, EC 3.5.4.12
   dCMP + H2O + H+ <-> dUMP + Ammonium  (cytosol)
   Genes: MQW_RS13045
   Rhea 22927; KEGG R01663; MetaNetX MNXR97185

2. 5-Nucleotidase (dUMP), EC 3.1.3.5, 3.1.3.89
   dUMP + H2O -> Deoxyuridine + phosphate  (cytosol)
   Genes: MQW_RS18740
   Rhea 29358; KEGG R02102; MetaNetX MNXR102028

3. 5-Nucleotidase (UMP), EC 3.1.3.5
   H2O + UMP -> phosphate + Uridine  (cytosol)
   Genes: MQW_RS18740
   Rhea 29362; KEGG R00963; MetaNetX MNXR102032

4. Pyrimidine-Nucleoside Phosphorylase (Uracil), EC 2.4.2.2, 2.4.2.3
   phosphate + Uridine <-> alpha-D-Ribose 1-phosphate + uracil  (cytosol)
   Genes: MQW_RS15770
   Rhea 24391; KEGG R01876; MetaNetX MNXR103377

5. pyrimidine nucleoside phosphorylase cytosine, EC 2.4.2.2
   cytosine + alpha-D-Ribose 1-phosphate <-> Cytidine + phosphate  (cytosol)
   Genes: MQW_RS15770
   MetaNetX MNXR4547

6. Cytidine Deaminase, EC 3.5.4.5
   Cytidine + H2O + H+ -> Ammonium + Uridine  (cytosol)
   Genes: MQW_RS12945
   Rhea 16072; KEGG R01878; MetaNetX MNXR97039

7. 5-Nucleotidase (dCMP), EC 3.1.3.5, 3.1.3.89
   dCMP + H2O -> Deoxycytidine + phosphate  (cytosol)
   Genes: MQW_RS18740
   Rhea 29366; KEGG R01664; MetaNetX MNXR102033

8. Deoxycytidine Deaminase, EC 3.5.4.5
   Deoxycytidine + H2O + H+ -> Deoxyuridine + Ammonium  (cytosol)
   Genes: MQW_RS12945
   Rhea 13436; KEGG R02485; MetaNetX MNXR97207

9. 5-Nucleotidase (CMP), EC 3.1.3.5, 3.1.3.91
   CMP + H2O -> Cytidine + phosphate  (cytosol)
   Genes: MQW_RS18740
   Rhea 29370; KEGG R00511; MetaNetX MNXR102034

10. 5-Nucleotidase (dTMP), EC 3.1.3.35, 3.1.3.5, 3.1.3.89
   dTMP + H2O -> phosphate + Thymidine  (cytosol)
   Genes: MQW_RS18740
   Rhea 11083; KEGG R01569; MetaNetX MNXR102035

Genes: MQW_RS12945, MQW_RS13045, MQW_RS18740, MQW_RS15770